Taurine and hypotaurine metabolism in Escherichia coli DEC3E
Subsystem of AGORA2 Escherichia coli DEC3E, a genome-scale metabolic model of Escherichia coli DEC3E, version 2.01. It holds 3 reactions and 7 genes.

reaction | equation | compartment | EC | gene rule | PMID
LCYSTCBOXL: 3-Sulfoalanine Carboxy-Lyase | L-cysteate(1-) + H+ → CO2 + Taurine | cytosol | 4.1.1.15, 4.1.1.29 | WP_000978640.1 or WP_001295380.1 | -
TAUAT: L-arginine:taurine amidinotransferase | L-arginine + Taurine ⇌ Ornithine + Taurocyamine | cytosol | - | BC54_RS00095 or BC54_RS20300 or BC54_RS24530 or BC54_RS09690 | -
r0381: Hypotaurine:NAD+ Oxidoreductase | H2O + Hypotaurine + NAD+ ⇌ H+ + NADH + Taurine | cytosol | - | WP_000160811.1 | -

Genes: WP_000978640.1, WP_001295380.1, BC54_RS00095, BC54_RS20300, BC54_RS24530, BC54_RS09690, WP_000160811.1